One subsystem of P3_F11 (Mvgnu/glyclact), a genome-scale metabolic model of an organism or community that the file does not name: 3 reactions and 10 genes.
The model file names no subsystems; reactions are grouped by the subsystem or pathway that their identifiers have in BiGG, VMH, KEGG or MetaCyc, so a group may be only a fragment of its pathway.

- H+ [extracellular space] + Potassium [cytosol] => H+ [cytosol] + Potassium [extracellular space]. Potassium transport out via proton antiport, encoded by GDKLPKPP_01663 or GDKLPKPP_01664 or GDKLPKPP_01665 or GDKLPKPP_01666 or GDKLPKPP_01668 or GDKLPKPP_01669.
- Nitrite [cytosol] <=> Nitrite [extracellular space]. Nitrite transport, extracellular, encoded by GDKLPKPP_01353.
- Zinc [extracellular space] => Zinc [cytosol]. Cation Diffusion Facilitator (Cdf) Tcdb:2.A.4.2.3, encoded by GDKLPKPP_00429 or GDKLPKPP_03366 or GDKLPKPP_03427.

Subsystem: Channel-type facilitator